formaldehyde assimilation II (assimilatory RuMP Cycle) in Enterobacter hormaechei
Subsystem of Enterobacter-Hormaechei (paromita98/RECONSTRUCTION-OF-GENOME-SCALE-METABOLIC-MODEL), a genome-scale metabolic model of Enterobacter hormaechei. It holds 33 reactions and 8 genes.

reaction | equation | compartment | EC | gene rule | PMID
rxn01870_c0: D-Fructose 1-phosphate D-glyceraldehyde-3-phosphate-lyase | D-fructose-1-phosphate <=> Glycerone-phosphate + D-Glyceraldehyde | cytosol | 4.1.2.13, 4.1.2.7 | NZ_CP035385_1_3135763_3134714 | -
rxn00786_c0: D-fructose-1,6-bisphosphate D-glyceraldehyde-3-phosphate-lyase (glycerone-phosphate-forming) | D-fructose-1,6-bisphosphate <=> Glycerone-phosphate + Glyceraldehyde3-phosphate | cytosol | 4.1.2.13, 4.1.2.7 | NZ_CP035385_1_3135763_3134714 | -
rxn01334_c0: Sedoheptulose 1,7-bisphosphate D-glyceraldehyde-3-phosphate-lyase | Sedoheptulose 1,7-bisphosphate <=> Glycerone-phosphate + D-Erythrose4-phosphate | cytosol | 4.1.2.13, 4.1.2.7 | NZ_CP035385_1_3135763_3134714 | -
rxn15116_c0: beta-D-fructose-1,6-bisphosphate D-glyceraldehyde-3-phosphate-lyase (glycerone-phosphate-forming) | 1,6-di-O-phosphonato-beta-D-fructofuranose <=> Glycerone-phosphate + Glyceraldehyde3-phosphate | cytosol | 4.1.2.13, 4.1.2.7 | NZ_CP035385_1_3135763_3134714 | -
rxn00785_c0: D-Fructose 6-phosphate:D-glyceraldehyde-3-phosphate glycolaldehyde transferase | D-fructose-6-phosphate + Glyceraldehyde3-phosphate <=> D-Xylulose5-phosphate + D-Erythrose4-phosphate | cytosol | 2.2.1.1 | NZ_CP035385_1_3388966_3390948 or NZ_CP035385_1_3865969_3863987 | -
rxn01116_c0: D-Ribulose-5-phosphate 3-epimerase | D-Ribulose5-phosphate <=> D-Xylulose5-phosphate | cytosol | 5.1.3.1 | NZ_CP035385_1_4407878_4407213 | -
rxn01200_c0: Sedoheptulose-7-phosphate:D-glyceraldehyde-3-phosphate glycolaldehyde transferase | Glyceraldehyde3-phosphate + Sedoheptulose7-phosphate <=> ribose-5-phosphate + D-Xylulose5-phosphate | cytosol | 2.2.1.1 | NZ_CP035385_1_3388966_3390948 or NZ_CP035385_1_3865969_3863987 | -
rxn00777_c0: D-ribose-5-phosphate aldose-ketose-isomerase | ribose-5-phosphate <=> D-Ribulose5-phosphate | cytosol | 5.3.1.6 | NZ_CP035385_1_3856523_3855876 | -
rxn15114_c0: D-ribose-5-phosphate aldose-ketose-isomerase | alpha-D-Ribose 5-phosphate <=> D-Ribulose5-phosphate | cytosol | 5.3.1.6 | NZ_CP035385_1_3856523_3855876 | -
rxn04443_c0: sedoheptulose-7-phosphate:D-glyceraldehyde-3-phosphate glycolaldehydetransferase | ribose-5-phosphate + Aminofructose 6-phosphate <=> Sedoheptulose7-phosphate + Iminoerythrose 4-phosphate | cytosol | 2.2.1.1 | NZ_CP035385_1_3388966_3390948 or NZ_CP035385_1_3865969_3863987 | -
rxn01333_c0: sedoheptulose-7-phosphate:D-glyceraldehyde-3-phosphate glyceronetransferase | Glyceraldehyde3-phosphate + Sedoheptulose7-phosphate <=> D-fructose-6-phosphate + D-Erythrose4-phosphate | cytosol | 2.2.1.2 | NZ_CP035385_1_3387993_3388940 or NZ_CP035385_1_648376_649326 | -
rxn00545_c0: ATP:D-fructose-6-phosphate 1-phosphotransferase | ATP + D-fructose-6-phosphate => H+ + ADP + D-fructose-1,6-bisphosphate | cytosol | 2.7.1.11 | NZ_CP035385_1_4731808_4730849 | -
rxn00554_c0: CTP:D-fructose-6-phosphate 1-phosphotransferase | CTP + D-fructose-6-phosphate => H+ + CDP + D-fructose-1,6-bisphosphate | cytosol | 2.7.1.11 | NZ_CP035385_1_4731808_4730849 | -
rxn00556_c0: UTP:D-fructose-6-phosphate 1-phosphotransferase | UTP + D-fructose-6-phosphate => H+ + UDP + D-fructose-1,6-bisphosphate | cytosol | 2.7.1.11 | NZ_CP035385_1_4731808_4730849 | -
rxn00557_c0: ITP:D-fructose-6-phosphate 1-phosphotransferase | ITP + D-fructose-6-phosphate => H+ + IDP + D-fructose-1,6-bisphosphate | cytosol | 2.7.1.11 | NZ_CP035385_1_4731808_4730849 | -
rxn15271_c0: beta-D-Fructose 6-phosphate:D-glyceraldehyde-3-phosphate glycolaldehyde transferase | Glyceraldehyde3-phosphate + 6-O-phosphonato-beta-D-fructofuranose <=> D-Xylulose5-phosphate + D-Erythrose4-phosphate | cytosol | 2.2.1.1 | NZ_CP035385_1_3388966_3390948 or NZ_CP035385_1_3865969_3863987 | -
rxn04676_c0: D-xylulose-5-phosphate:thiamin diphosphate glycolaldehydetransferase | TPP + D-Xylulose5-phosphate <=> Glyceraldehyde3-phosphate + 2-(1,2-Dihydroxyethyl)-TPP | cytosol | 2.2.1.1 | NZ_CP035385_1_3388966_3390948 or NZ_CP035385_1_3865969_3863987 | -
rxn15228_c0: Sedoheptulose-7-phosphate:D-glyceraldehyde-3-phosphate glycolaldehyde transferase | Glyceraldehyde3-phosphate + Sedoheptulose7-phosphate <=> D-Xylulose5-phosphate + alpha-D-Ribose 5-phosphate | cytosol | 2.2.1.1 | NZ_CP035385_1_3388966_3390948 or NZ_CP035385_1_3865969_3863987 | -
rxn15630_c0: sedoheptulose-7-phosphate:D-glyceraldehyde-3-phosphate glycolaldehydetransferase | Aminofructose 6-phosphate + alpha-D-Ribose 5-phosphate <=> Sedoheptulose7-phosphate + Iminoerythrose 4-phosphate | cytosol | 2.2.1.1 | NZ_CP035385_1_3388966_3390948 or NZ_CP035385_1_3865969_3863987 | -
rxn01343_c0: ATP:Sedoheptulose 7-phosphate 1-phosphotransferase | ATP + Sedoheptulose7-phosphate => H+ + ADP + Sedoheptulose 1,7-bisphosphate | cytosol | 2.7.1.11 | NZ_CP035385_1_4731808_4730849 | -
rxn01346_c0: CTP:Sedoheptulose 7-phosphate 1-phosphotransferase | CTP + Sedoheptulose7-phosphate => H+ + CDP + Sedoheptulose 1,7-bisphosphate | cytosol | 2.7.1.11 | NZ_CP035385_1_4731808_4730849 | -
rxn01347_c0: UTP:Sedoheptulose 7-phosphate 1-phosphotransferase | UTP + Sedoheptulose7-phosphate => H+ + UDP + Sedoheptulose 1,7-bisphosphate | cytosol | 2.7.1.11 | NZ_CP035385_1_4731808_4730849 | -
rxn01348_c0: ITP:Sedoheptulose 7-phosphate 1-phosphotransferase | ITP + Sedoheptulose7-phosphate => H+ + IDP + Sedoheptulose 1,7-bisphosphate | cytosol | 2.7.1.11 | NZ_CP035385_1_4731808_4730849 | -
rxn04678_c0: D-Sedoheptulose-7-phosphate:thiamin diphosphate glycolaldehydetransferase | TPP + Sedoheptulose7-phosphate <=> ribose-5-phosphate + 2-(1,2-Dihydroxyethyl)-TPP | cytosol | 2.2.1.1 | NZ_CP035385_1_3388966_3390948 or NZ_CP035385_1_3865969_3863987 | -
rxn15640_c0: D-Sedoheptulose-7-phosphate:thiamin diphosphate glycolaldehydetransferase | TPP + Sedoheptulose7-phosphate <=> 2-(1,2-Dihydroxyethyl)-TPP + alpha-D-Ribose 5-phosphate | cytosol | 2.2.1.1 | NZ_CP035385_1_3388966_3390948 or NZ_CP035385_1_3865969_3863987 | -
rxn02314_c0: ATP:D-tagatose-6-phosphate 1-phosphotransferase | ATP + D-Tagatose 6-phosphate => H+ + ADP + D-Tagatose 1,6-biphosphate | cytosol | 2.7.1.11 | NZ_CP035385_1_4731808_4730849 | -
rxn02315_c0: CTP:D-Tagatose 6-phosphate 1-phosphotransferase | CTP + D-Tagatose 6-phosphate => H+ + CDP + D-Tagatose 1,6-biphosphate | cytosol | 2.7.1.11 | NZ_CP035385_1_4731808_4730849 | -
rxn02316_c0: UTP:D-Tagatose 6-phosphate 1-phosphotransferase | UTP + D-Tagatose 6-phosphate => H+ + UDP + D-Tagatose 1,6-biphosphate | cytosol | 2.7.1.11 | NZ_CP035385_1_4731808_4730849 | -
rxn02317_c0: ITP:D-Tagatose 6-phosphate 1-phosphotransferase | ITP + D-Tagatose 6-phosphate => H+ + IDP + D-Tagatose 1,6-biphosphate | cytosol | 2.7.1.11 | NZ_CP035385_1_4731808_4730849 | -
rxn15063_c0: CTP:D-fructose-6-phosphate 1-phosphotransferase | CTP + 6-O-phosphonato-beta-D-fructofuranose => H+ + CDP + 1,6-di-O-phosphonato-beta-D-fructofuranose | cytosol | 2.7.1.11 | NZ_CP035385_1_4731808_4730849 | -
rxn15065_c0: UTP:D-fructose-6-phosphate 1-phosphotransferase | UTP + 6-O-phosphonato-beta-D-fructofuranose => H+ + UDP + 1,6-di-O-phosphonato-beta-D-fructofuranose | cytosol | 2.7.1.11 | NZ_CP035385_1_4731808_4730849 | -
rxn15066_c0: ITP:D-fructose-6-phosphate 1-phosphotransferase | ITP + 6-O-phosphonato-beta-D-fructofuranose => H+ + IDP + 1,6-di-O-phosphonato-beta-D-fructofuranose | cytosol | 2.7.1.11 | NZ_CP035385_1_4731808_4730849 | -
rxn15493_c0: ATP:D-fructose-6-phosphate 1-phosphotransferase | ATP + 6-O-phosphonato-beta-D-fructofuranose => H+ + ADP + 1,6-di-O-phosphonato-beta-D-fructofuranose | cytosol | 2.7.1.11 | NZ_CP035385_1_4731808_4730849 | -

Genes: NZ_CP035385_1_4731808_4730849, NZ_CP035385_1_3856523_3855876, NZ_CP035385_1_3388966_3390948, NZ_CP035385_1_3865969_3863987, NZ_CP035385_1_3135763_3134714, NZ_CP035385_1_4407878_4407213, NZ_CP035385_1_3387993_3388940, NZ_CP035385_1_648376_649326